One subsystem of Slophii42_110 (maureencarey/paradigm), a genome-scale metabolic model of an organism or community that the file does not name: 5 reactions.
The model file names no subsystems; reactions are grouped by the subsystem or pathway that their identifiers have in BiGG, VMH, KEGG or MetaCyc, so a group may be only a fragment of its pathway.

- Decanoyl-ACP (n-C10:0ACP) + 3 H+ + Malonyl-[acyl-carrier protein] + 2 NADPH -> Acyl carrier protein + CO2 + Dodecanoyl-ACP (n-C12:0ACP) + H2O + 2 NADP+ in the cytosol. Fatty acid biosynthesis (n-C12:0), no gene assigned.
- Dodecanoyl-ACP (n-C12:0ACP) + 3 H+ + Malonyl-[acyl-carrier protein] + 2 NADPH -> Acyl carrier protein + CO2 + H2O + Myristoyl-ACP (n-C14:0ACP) + 2 NADP+ in the cytosol. Fatty acid biosynthesis (n-C14:0), no gene assigned.
- 3 H+ + Malonyl-[acyl-carrier protein] + Myristoyl-ACP (n-C14:0ACP) + 2 NADPH -> Acyl carrier protein + CO2 + H2O + 2 NADP+ + Palmitoyl-ACP (n-C16:0ACP) in the cytosol. Fatty acid biosynthesis (n-C16:0), no gene assigned.
- 3 H+ + Malonyl-[acyl-carrier protein] + 2 NADPH + Palmitoyl-ACP (n-C16:0ACP) -> Acyl carrier protein + CO2 + H2O + 2 NADP+ + Octadecanoyl-ACP (n-C18:0ACP) in the cytosol. Fatty acid biosynthesis (n-C18:0), no gene assigned.
- ATP + CoA + Decanoate (n-C10:0) -> AMP + Decanoyl-CoA (n-C10:0CoA) + Diphosphate in the cytosol. Butyrate Coenzyme A Ligase, no gene assigned.

Subsystem: Fatty acid synthesis